Pathway: Tyrosine metabolism - Dickeya fangzhongdai ND14b
KEGG pathway ced00350
Organism: Dickeya fangzhongdai ND14b (Prokaryotes > Bacteria > Enterobacteria > Dickeya)
Projected from a reference pathway through KEGG orthologs, so not all of it need apply to this organism.
Class: Metabolism > Amino acid metabolism

Reactions:
- L-Tyrosine <=> 3-(4-Hydroxyphenyl)pyruvate. L-Tyrosine + 2-Oxoglutarate <=> 3-(4-Hydroxyphenyl)pyruvate + L-Glutamate (R00734, EC 2.6.1.1, 2.6.1.57, 2.6.1.9). Catalysed by aspartate aminotransferase: LH89_04755; aspartate aminotransferase: LH89_21325; histidinol-phosphate aminotransferase: LH89_02675; aromatic-amino-acid transaminase: LH89_16560.
- 3-(4-Hydroxyphenyl)pyruvate => Homogentisate. 3-(4-Hydroxyphenyl)pyruvate + Oxygen <=> Homogentisate + CO2 (R02521, EC 1.13.11.27). Catalysed by 4-hydroxyphenylpyruvate dioxygenase: LH89_12290.
- 4-Hydroxyphenylacetate => 3,4-Dihydroxyphenylacetate. 4-Hydroxyphenylacetate + Oxygen + NADH + H+ <=> 3,4-Dihydroxyphenylacetate + NAD+ + H2O (R02698, EC 1.14.14.9). Catalysed by 4-hydroxyphenylacetate 3-monooxygenase: LH89_16320.
- Succinate semialdehyde => Succinate. Succinate semialdehyde + NAD+ + H2O <=> Succinate + NADH + H+ (R00713, EC 1.2.1.16). Catalysed by succinate-semialdehyde dehydrogenase / glutarate-semialdehyde dehydrogenase: gabD (LH89_00330), LH89_19275.
- Succinate semialdehyde => Succinate. Succinate semialdehyde + NADP+ + H2O <=> Succinate + NADPH + H+ (R00714, EC 1.2.1.16, 1.2.1.79). Catalysed by succinate-semialdehyde dehydrogenase / glutarate-semialdehyde dehydrogenase: gabD, LH89_19275.
- 3-Hydroxyphenylacetate => 3,4-Dihydroxyphenylacetate. 3-Hydroxyphenylacetate + Oxygen + NADH + H+ <=> 3,4-Dihydroxyphenylacetate + NAD+ + H2O (R03299, EC 1.14.14.9). Catalysed by 4-hydroxyphenylacetate 3-monooxygenase: LH89_16320.
- (R)-3-(4-Hydroxyphenyl)lactate <=> 3-(4-Hydroxyphenyl)pyruvate. (R)-3-(4-Hydroxyphenyl)lactate + NAD+ <=> 3-(4-Hydroxyphenyl)pyruvate + NADH + H+ (R03337, EC 1.1.1.237). Catalysed by hydroxycarboxylate dehydrogenase B: LH89_04530, LH89_21165.
- (R)-3-(4-Hydroxyphenyl)lactate <=> 3-(4-Hydroxyphenyl)pyruvate. (R)-3-(4-Hydroxyphenyl)lactate + NADP+ <=> 3-(4-Hydroxyphenyl)pyruvate + NADPH + H+ (R03339, EC 1.1.1.237). Catalysed by hydroxycarboxylate dehydrogenase B: LH89_04530, LH89_21165.
- 3,4-Dihydroxyphenylethyleneglycol <=> 3,4-Dihydroxymandelaldehyde. 3,4-Dihydroxyphenylethyleneglycol + NAD+ <=> 3,4-Dihydroxymandelaldehyde + NADH + H+ (R04880, EC 1.1.1.1). Catalysed by S-(hydroxymethyl)glutathione dehydrogenase / alcohol dehydrogenase: LH89_03080; acetaldehyde dehydrogenase / alcohol dehydrogenase: LH89_01845; alcohol dehydrogenase: LH89_00235.

Compounds on the reference map, across all species:
Pyruvate; Succinate; L-Tyrosine; Fumarate; Phenol; Acetoacetate; Succinate semialdehyde; 3,4-Dihydroxy-L-phenylalanine; Tyramine; Hydroquinone; Homogentisate; L-Noradrenaline; 2,5-Dihydroxybenzoate; 4-Hydroxyphenylacetate; L-Adrenaline; 4-Coumarate; Dopaquinone; 4-Maleylacetoacetate; 3,5-Diiodo-L-tyrosine; 4-Fumarylacetoacetate; 3,4-Dihydroxyphenylacetate; 3-(4-Hydroxyphenyl)pyruvate; Maleic acid; L-Dopachrome; Thyroxine; Rosmarinate; Maleylpyruvate; N-Methyltyramine; Triiodothyronine; 3-Fumarylpyruvate; 3-Iodo-L-tyrosine; 2-Oxohept-3-enedioate; 4-Chlorophenylacetate; Dopamine; 4-Hydroxyphenylacetaldehyde; (R)-3-(4-Hydroxyphenyl)lactate; 3,4-Dihydroxyphenylacetaldehyde; 3-(3,4-Dihydroxyphenyl)pyruvate; 5-Carboxy-2-oxohept-3-enedioate; 5,6-Dihydroxyindole-2-carboxylate; 5-Carboxymethyl-2-hydroxymuconate; 3-Amino-3-(4-hydroxyphenyl)propanoate; 2-Hydroxy-5-carboxymethylmuconate semialdehyde; 4-(L-Alanin-3-yl)-2-hydroxy-cis,cis-muconate 6-semialdehyde; 5-(L-Alanin-3-yl)-2-hydroxy-cis,cis-muconate 6-semialdehyde; 4-Hydroxyphenylacetyl-CoA; 2-Hydroxy-3-(4-hydroxyphenyl)propenoate; 3,4-Dihydroxyphenylethyleneglycol; 3,4-Dihydroxymandelaldehyde; 5,6-Dihydroxyindole; Indole-5,6-quinone; 3,4-Dihydroxymandelate; 3-Methoxy-4-hydroxyphenylacetaldehyde; Homovanillate; 3-Methoxy-4-hydroxyphenylglycolaldehyde; 3-Methoxy-4-hydroxymandelate; Gentisate aldehyde; 3-Methoxytyramine; L-Metanephrine; L-Normetanephrine; 3-Hydroxyphenylacetate; 3-Methoxy-4-hydroxyphenylethyleneglycol; 4-Hydroxyphenylacetylglutamic acid; p-Hydroxyphenylacetylglycine; 2-Hydroxyhepta-2,4-dienedioate; 2-Carboxy-2,3-dihydro-5,6-dihydroxyindole; 4-Hydroxyphenylethanol; Salidroside; Stizolobate; Stizolobinate; Hordenine; 2,4-Dihydroxyhept-2-enedioate; 3,4-Dihydroxyphenylpropanoate; Cysteinyldopa; Phaeomelanin; Eumelanin; 5,6-Indolequinone-2-carboxylic acid; (R)-3-(3,4-Dihydroxyphenyl)lactate; Atromentin

Related pathways:
- Citrate cycle (TCA cycle); Phenylalanine metabolism; Phenylalanine, tyrosine and tryptophan biosynthesis; Pyruvate metabolism; Butanoate metabolism
